AGORA2 Bacillus cereus BAG4O 1: Inositol phosphate metabolism
Organism: Bacillus cereus BAG4O 1
4 reactions and 2 genes.

1. Myo-Inositol 1-Phosphatase, EC 3.1.3.25
   H2O + 1D-myo-inositol 1-phosphate(2-) => myo-inositol + phosphate  (cytosol)
   Genes: IE7_RS19285
   Rhea 27673; KEGG R01185; MetaNetX MNXR101570

2. Myo-Inositol 3-Phosphatase, EC 3.1.3.25
   H2O + 1D-myo-inositol 3-phosphate(2-) => myo-inositol + phosphate  (cytosol)
   Genes: IE7_RS19285
   Rhea 30742; KEGG R01187; MetaNetX MNXR101574

3. Myo-Inositol 4-Phosphatase, EC 3.1.3.25
   H2O + 1D-myo-inositol 4-phosphate(2-) => myo-inositol + phosphate  (cytosol)
   Genes: IE7_RS19285
   Rhea 30738; KEGG R01186; MetaNetX MNXR101579

4. ATP:1-phosphatidyl-1D-myo-inositol-4-phosphate 5-phosphotransferase
   ATP + 1-phosphatidyl-1D-myo-inositol 4-phosphate(3-) <=> ADP + H+ + phosphatidylinositol 4,5-bisphosphate  (cytosol)
   Genes: WP_000836651.1

Genes: IE7_RS19285, WP_000836651.1